Glycerophospholipid metabolism in Prevotella sp. CAG:1058 (metagenomic species pangenome msp_0774)
Subsystem of Gut microbiome atlas model msp_0774, a genome-scale metabolic model of Prevotella sp. CAG:1058 (metagenomic species pangenome msp_0774). It holds 10 reactions.
The model file names no subsystems; reactions are grouped by the subsystem or pathway that their identifiers have in BiGG, VMH, KEGG or MetaCyc, so a group may be only a fragment of its pathway.

reaction | equation | compartment | EC | gene rule | PMID
rxn00611: sn-Glycerol-3-phosphate:NAD+ 2-oxidoreductase | NADH + H+ + Glycerone-phosphate → NAD + Glycerol-3-phosphate | cytosol | 1.1.1.8, 1.1.1.94, 1.1.1.261 | - | -
rxn00758: sn-Glycero-3-phosphocholine glycerophosphohydrolase | H2O + Glycerophosphocholine → Glycerol-3-phosphate + Choline | cytosol | 3.1.4.2, 3.1.4.46 | - | -
rxn01073: sn-Glycero-3-phosphoethanolamine glycerophosphohydrolase | H2O + Glycerophosphoethanolamine → Glycerol-3-phosphate + Aminoethanol | cytosol | 3.1.4.2, 3.1.4.46 | - | -
rxn06043: CTP:phosphatidate cytidyltransferase | CTP + 1,2-diacyl-sn-glycerol 3-phosphate ⇌ PPi + CDP-diacylglycerol | cytosol | 2.7.7.41 | - | -
rxn06080: Phosphatidylglycerophosphate phosphohydrolase | H2O + Phosphatidylglycerophosphate → Phosphate + H+ + Phosphatidylglycerol | cytosol | 3.1.3.27 | - | -
rxn07267: cardiolipin synthase | 2 Phosphatidylglycerol ⇌ Glycerol + Cardiolipin | cytosol | 2.7.8.- | - | -
rxn06090: Phsophatidyl-L-serine carboxy-lyase | H+ + ps_BS → CO2 + Phosphatidylethanolamine | cytosol | 4.1.1.65 | - | -
rxn01478: S-Adenosyl-L-methionine:ethanolamine-phosphate N-methyltransferase | S-Adenosyl-L-methionine + Phosphoethanolamine → S-Adenosyl-homocysteine + H+ + N-Methylethanolamine phosphate | cytosol | 2.1.1.103 | - | -
rxn04682: S-Adenosyl-L-methionine:phosphodimethylethanolamine | S-Adenosyl-homocysteine + H+ + Phosphocholine → S-Adenosyl-L-methionine + Phosphodimethylethanolamine | cytosol | 2.1.1.103 | - | -
rxn04681: S-Adenosyl-L-methionine:methylethanolamine phosphate | S-Adenosyl-L-methionine + N-Methylethanolamine phosphate → S-Adenosyl-homocysteine + H+ + Phosphodimethylethanolamine | cytosol | 2.1.1.103 | - | -